One subsystem of Ectocarpus_orthofinder (natJimenez/eukaryo_methods), a genome-scale metabolic model of an organism or community that the file does not name: 41 reactions and 12 genes.

1. cytochrome P-450 reductase, chloroplast, EC 1.6.2.4
   Oxidized flavoprotein (cytochrome P-450) + NADPH + H+ <=> Reduced flavoprotein (cytochrome P-450) + NADP+  (chloroplast)
   Genes: CBN76653.1 and CBN76652.1

2. long-chain-fatty-acid-[acyl-carrier-protein] ligase (18:1(9Z))
   ATP + octadecenoate (18:1(9Z)) + acyl carrier protein => AMP + Diphosphate + cis-octadec-9-enoyl-[acyl-carrier protein] ((9Z)-n-C18:1) + H+  (chloroplast)
   Genes: CBJ28591.1 and CBJ32681.1

3. long-chain-fatty-acid-[acyl-carrier-protein] ligase (14:0), EC 6.2.1.20
   ATP + tetradecanoate (n-C14:0) + acyl carrier protein => AMP + Diphosphate + Myristoyl-ACP (n-C14:0ACP) + H+  (chloroplast)
   Genes: CBJ28591.1 and CBJ32681.1

4. long-chain-fatty-acid-[acyl-carrier-protein] ligase (16:0), EC 6.2.1.20
   ATP + Hexadecanoate (n-C16:0) + acyl carrier protein => AMP + Diphosphate + Palmitoyl-ACP (n-C16:0ACP) + H+  (chloroplast)
   Genes: CBJ28591.1 and CBJ32681.1

5. long-chain-fatty-acid-[acyl-carrier-protein] ligase (16:1(9Z))
   ATP + Hexadecenoate (16:1(9Z)) + acyl carrier protein => AMP + Diphosphate + cis-hexadec-9-enoyl-[acyl-carrier protein] ((9Z)-n-C16:1) + H+  (chloroplast)
   Genes: CBJ28591.1 and CBJ32681.1

6. long-chain-fatty-acid-[acyl-carrier-protein] ligase (18:1(11Z))
   ATP + octadecenoate (18:1(11Z)) + acyl carrier protein => AMP + Diphosphate + cis-octadec-11-enoyl-[acyl-carrier protein] ((11Z)-n-C18:1) + H+  (chloroplast)
   Genes: CBJ28591.1 and CBJ32681.1

7. long-chain-fatty-acid-[acyl-carrier-protein] ligase (18:0), EC 6.2.1.20
   ATP + octadecanoate (n-C18:0) + acyl carrier protein => AMP + Diphosphate + Octadecanoyl-ACP (n-C18:0ACP) + H+  (chloroplast)
   Genes: CBJ28591.1 and CBJ32681.1

8. Palmitoyl-CoA:oxygen 2-oxidoreductase, EC 1.3.3.6, 1.3.8.7, 1.3.8.8
   Palmitoyl-CoA (n-C16:0CoA) + FAD => trans-Hexadec-2-enoyl-CoA + FADH2  (glyoxysome)
   Genes: (CBN76282.1) or (CBJ30914.1)

9. (S)-3-Hydroxyhexadecanoyl-CoA hydro-lyase, EC 4.2.1.17, 4.2.1.74
   trans-Hexadec-2-enoyl-CoA + H2O <=> (S)-3-Hydroxyhexadecanoyl-CoA  (glyoxysome)
   Genes: CBJ29294.1

10. (S)-3-Hydroxyhexadecanoyl-CoA:NAD oxidoreductase, EC 1.1.1.211, 1.1.1.35
   (S)-3-Hydroxyhexadecanoyl-CoA + NAD+ <=> 3-Oxohexadecanoyl-CoA + NADH + H+  (glyoxysome)
   Genes: (CBJ27233.1) or (CBJ29294.1)

11. myristoyl-CoA:acetylCoA C-myristoyltransferase
   CoA + 3-Oxohexadecanoyl-CoA <=> Tetradecanoyl-CoA (n-C14:0CoA) + Acetyl-CoA  (glyoxysome)
   Genes: CBJ49265.1

12. Acetyl-CoA:acetyl-CoA C-acetyltransferase
   CoA + Acetoacetyl-CoA <=> 2 Acetyl-CoA  (glyoxysome)
   Genes: CBJ28102.1

13. butanoyl-CoA:acetyl-CoA C-butanoyltransferase, EC 2.3.1.16, 2.3.1.9
   CoA + 3-Oxohexanoyl-CoA <=> Acetyl-CoA + Butanoyl-CoA  (glyoxysome)
   Genes: (CBJ49265.1) or (CBJ28102.1)

14. Hexanoyl-CoA:acetyl-CoA C-acyltransferase, EC 2.3.1.9
   CoA + 3-Oxooctanoyl-CoA <=> Hexanoyl-CoA (n-C6:0CoA) + Acetyl-CoA  (glyoxysome)
   Genes: CBJ49265.1

15. Octanoyl-CoA:acetyl-CoA C-acyltransferase
   CoA + 3-Oxodecanoyl-CoA <=> Octanoyl-CoA (n-C8:0CoA) + Acetyl-CoA  (glyoxysome)
   Genes: CBJ49265.1

16. Decanoyl-CoA:acetyl-CoA C-acyltransferase
   CoA + 3-Oxododecanoyl-CoA <=> Decanoyl-CoA (n-C10:0CoA) + Acetyl-CoA  (glyoxysome)
   Genes: CBJ49265.1

17. Lauroyl-CoA:acetyl-CoA C-acyltransferase
   CoA + 3-Oxotetradecanoyl-CoA <=> Dodecanoyl-CoA (n-C12:0CoA) + Acetyl-CoA  (glyoxysome)
   Genes: CBJ49265.1

18. Lauroyl-CoA:(acceptor) 2,3-oxidoreductase, EC 1.3.3.6, 1.3.8.7, 1.3.8.8
   Dodecanoyl-CoA (n-C12:0CoA) + FAD => trans-Dodec-2-enoyl-CoA + FADH2  (glyoxysome)
   Genes: (CBN76282.1) or (CBJ30914.1)

19. (S)-3-Hydroxydodecanoyl-CoA hydro-lyase, EC 4.2.1.17, 4.2.1.74
   trans-Dodec-2-enoyl-CoA + H2O <=> (S)-3-Hydroxydodecanoyl-CoA  (glyoxysome)
   Genes: CBJ29294.1

20. (S)-3-hydroxydodecanoyl-CoA:NAD oxidoreductase, EC 1.1.1.211, 1.1.1.35
   (S)-3-Hydroxydodecanoyl-CoA + NAD+ <=> 3-Oxododecanoyl-CoA + NADH + H+  (glyoxysome)
   Genes: (CBJ27233.1) or (CBJ29294.1)

21. Decanoyl-CoA:(acceptor) 2,3-oxidoreductase, EC 1.3.99.3
   Decanoyl-CoA (n-C10:0CoA) + FAD => trans-Dec-2-enoyl-CoA + FADH2  (glyoxysome)
   Genes: (CBN76282.1) or (CBJ30914.1)

22. (S)-Hydroxydecanoyl-CoA hydro-lyase, EC 4.2.1.17, 4.2.1.74
   trans-Dec-2-enoyl-CoA + H2O <=> (S)-3-Hydroxydecanoyl-CoA  (glyoxysome)
   Genes: CBJ29294.1

23. (S)-hydroxydecanoyl-CoA:NAD oxidoreductase, EC 1.1.1.211, 1.1.1.35
   (S)-3-Hydroxydecanoyl-CoA + NAD+ <=> 3-Oxodecanoyl-CoA + NADH + H+  (glyoxysome)
   Genes: (CBJ27233.1) or (CBJ29294.1)

24. Octanoyl-CoA:oxygen 2-oxidoreductase, EC 1.3.3.6, 1.3.8.7, 1.3.8.8
   Octanoyl-CoA (n-C8:0CoA) + FAD => trans-Oct-2-enoyl-CoA + FADH2  (glyoxysome)
   Genes: (CBN76282.1) or (CBJ30914.1)

25. (S)-Hydroxyoctanoyl-CoA hydro-lyase, EC 4.2.1.17, 4.2.1.74
   trans-Oct-2-enoyl-CoA + H2O <=> (S)-3-Hydroxyoctanoyl-CoA  (glyoxysome)
   Genes: CBJ29294.1

26. (S)-hydroxyoctanoyl-CoA:NAD oxidoreductase, EC 1.1.1.211, 1.1.1.35
   (S)-3-Hydroxyoctanoyl-CoA + NAD+ <=> 3-Oxooctanoyl-CoA + NADH + H+  (glyoxysome)
   Genes: (CBJ27233.1) or (CBJ29294.1)

27. Hexanoyl-CoA:(acceptor) 2,3-oxidoreductase, EC 1.3.99.3
   Hexanoyl-CoA (n-C6:0CoA) + FAD => trans-Hex-2-enoyl-CoA + FADH2  (glyoxysome)
   Genes: (CBN76282.1) or (CBJ30914.1)

28. (S)-Hydroxyhexanoyl-CoA hydro-lyase, EC 4.2.1.17, 4.2.1.74
   trans-Hex-2-enoyl-CoA + H2O <=> (S)-3-Hydroxyhexanoyl-CoA  (glyoxysome)
   Genes: CBJ29294.1

29. (S)-hydroxyhexanoyl-CoA:NAD oxidoreductase, EC 1.1.1.211, 1.1.1.35
   (S)-3-Hydroxyhexanoyl-CoA + NAD+ <=> 3-Oxohexanoyl-CoA + NADH + H+  (glyoxysome)
   Genes: (CBJ27233.1) or (CBJ29294.1)

30. Butanoyl-CoA:oxygen 2-oxidoreductase, EC 1.3.3.6, 1.3.8.1, 1.3.8.7
   Butanoyl-CoA + FAD => FADH2 + Crotonoyl-CoA  (glyoxysome)
   Genes: (CBN76282.1) or (CBJ30914.1)

31. (S)-3-Hydroxybutanoyl-CoA hydro-lyase, EC 4.2.1.150, 4.2.1.17, 4.2.1.55
   Crotonoyl-CoA + H2O <=> (S)-3-Hydroxybutanoyl-CoA  (glyoxysome)
   Genes: CBJ29294.1

32. (S)-3-Hydroxybutanoyl-CoA:NAD oxidoreductase, EC 1.1.1.35
   (S)-3-Hydroxybutanoyl-CoA + NAD+ <=> Acetoacetyl-CoA + NADH + H+  (glyoxysome)
   Genes: (CBJ27233.1) or (CBJ29294.1)

33. Tetradecanoyl-CoA:(acceptor) 2,3-oxidoreductase, EC 1.3.3.6, 1.3.8.7, 1.3.8.8
   Tetradecanoyl-CoA (n-C14:0CoA) + FAD => trans-Tetradec-2-enoyl-CoA + FADH2  (glyoxysome)
   Genes: (CBN76282.1) or (CBJ30914.1)

34. (S)-3-Hydroxytetradecanoyl-CoA hydro-lyase, EC 4.2.1.17, 4.2.1.74
   trans-Tetradec-2-enoyl-CoA + H2O <=> (S)-3-Hydroxytetradecanoyl-CoA  (glyoxysome)
   Genes: CBJ29294.1

35. (S)-3-Hydroxytetradecanoyl-CoA:NAD oxidoreductase, EC 1.1.1.211, 1.1.1.35
   (S)-3-Hydroxytetradecanoyl-CoA + NAD+ <=> 3-Oxotetradecanoyl-CoA + NADH + H+  (glyoxysome)
   Genes: (CBJ27233.1) or (CBJ29294.1)

36. Coniferonic acid:CoA ligase (AMP-forming)
   ATP + coniferonic acid (18:4(5Z,9Z,12Z,15Z)) + CoA => AMP + coniferonyl-coa + Diphosphate + H+  (cytosol)
   Genes: (CBN78354.1) or (CBJ28329.1)

37. Palmitate:CoA ligase (AMP-forming), EC 6.2.1.3
   ATP + Hexadecanoate (n-C16:0) + CoA => AMP + Palmitoyl-CoA (n-C16:0CoA) + Diphosphate  (cytosol)
   Genes: (CBN78354.1) or (CBJ28329.1)

38. Linoleic acid:CoA ligase (AMP-forming)
   ATP + linoleic acid (all cis C18:2) n-6 + CoA => AMP + linoleic coenzyme A + Diphosphate  (cytosol)
   Genes: (CBN78354.1) or (CBJ28329.1)

39. alpha-Linolenic acid:CoA ligase (AMP-forming)
   ATP + alpha-Linolenic acid, C18:3, n-3 + CoA => AMP + alpha-Linolenoyl-CoA + Diphosphate  (cytosol)
   Genes: (CBN78354.1) or (CBJ28329.1)

40. gamma-Linolenic acid:CoA ligase (AMP-forming)
   ATP + gamma-linolenic acid + CoA => AMP + gamma-linolenoyl-CoA + Diphosphate  (cytosol)
   Genes: (CBN78354.1) or (CBJ28329.1)

41. Pinolenic acid:CoA ligase (AMP-forming)
   ATP + pinolenic acid (18:3(5Z,9Z,12Z)) + CoA => AMP + pinolenyl-coa + Diphosphate  (cytosol)
   Genes: (CBN78354.1) or (CBJ28329.1)

Genes: CBJ28102.1, CBJ49265.1, CBN76653.1, CBN76652.1, CBJ29294.1, CBJ27233.1, CBJ28591.1, CBJ32681.1, CBN76282.1, CBJ30914.1, CBN78354.1, CBJ28329.1

Subsystem: Fatty acid metabolism